One subsystem of EMBL GEMs Allisonella histaminiformans DSM 15230, a genome-scale metabolic model of Allisonella histaminiformans DSM 15230: 105 reactions and 10 genes.
The model file names no subsystems; reactions are grouped by the subsystem or pathway that their identifiers have in BiGG, VMH, KEGG or MetaCyc, so a group may be only a fragment of its pathway.

1. 2-acyl-glycerophospho-glycerol acyltransferase (n-C12:0)
   2-Acyl-sn-glycero-3-phosphoglycerol (n-C12:0) + ATP + Dodecanoate (n-C12:0) => AMP + Phosphatidylglycerol (didodecanoyl, n-C12:0) + Diphosphate  (cytosol)

2. 2-acyl-glycerophospho-glycerol acyltransferase (n-C14:0)
   2-Acyl-sn-glycero-3-phosphoglycerol (n-C14:0) + ATP + Tetradecanoate (n-C14:0) => AMP + Phosphatidylglycerol (ditetradecanoyl, n-C14:0) + Diphosphate  (cytosol)

3. 2-acyl-glycerophospho-glycerol acyltransferase (n-C16:0)
   2-Acyl-sn-glycero-3-phosphoglycerol (n-C16:0) + ATP + Hexadecanoate (n-C16:0) => AMP + Phosphatidylglycerol (dihexadecanoyl, n-C16:0) + Diphosphate  (cytosol)

4. 2-acyl-glycerophospho-glycerol acyltransferase (n-C18:0)
   2-Acyl-sn-glycero-3-phosphoglycerol (n-C18:0) + ATP + Octadecanoate (n-C18:0) => AMP + Phosphatidylglycerol (dioctadecanoyl, n-C18:0) + Diphosphate  (cytosol)

5. Acyl-(acyl carrier protein):phosphate acyltransferase (C12:0)
   Dodecanoyl-ACP (n-C12:0ACP) + H+ + Phosphate => Acyl carrier protein + Dodecanoly-phosphate (n-C12:0)  (cytosol)
   Genes: WP_091363985.1

6. Acyl-phosphate:glycerol-3-phosphate acyltransferase (C12:0)
   Dodecanoly-phosphate (n-C12:0) + Glycerol 3-phosphate => 1-dodecanoyl-sn-glycerol 3-phosphate + H+ + Phosphate  (cytosol)
   Genes: WP_091363895.1

7. 1-tetradecanoyl-sn-glycerol 3-phosphate O-acyltransferase (n-C12:0), EC 2.3.1.51
   1-dodecanoyl-sn-glycerol 3-phosphate + Dodecanoyl-ACP (n-C12:0ACP) => Acyl carrier protein + 1,2-didodecanoyl-sn-glycerol 3-phosphate  (cytosol)

8. CDP-diacylglycerol synthetase (n-C12:0), EC 2.7.7.41
   CTP + H+ + 1,2-didodecanoyl-sn-glycerol 3-phosphate => CDP-1,2-didodecanoylglycerol + Diphosphate  (cytosol)
   Genes: WP_091362580.1

9. Phosphatidylglycerol synthase (n-C12:0), EC 2.7.8.5
   CDP-1,2-didodecanoylglycerol + Glycerol 3-phosphate => CMP + H+ + Phosphatidylglycerophosphate (didodecanoyl, n-C12:0)  (cytosol)

10. Phosphatidylserine syntase (n-C12:0), EC 2.7.8.8
   CDP-1,2-didodecanoylglycerol + L-Serine => CMP + H+ + Phosphatidylserine (didodecanoyl, n-C12:0)  (cytosol)
   Genes: WP_091362551.1

11. Phosphatidylserine decarboxylase (n-C12:0), EC 4.1.1.65
   H+ + Phosphatidylserine (didodecanoyl, n-C12:0) => CO2 + Phosphatidylethanolamine (didodecanoyl, n-C12:0)  (cytosol)
   Genes: WP_091362554.1

12. Acyl-(acyl carrier protein):phosphate acyltransferase (C14:0)
   H+ + Myristoyl-ACP (n-C14:0ACP) + Phosphate => Acyl carrier protein + Tetradecanoyl-phosphate (n-C14:0)  (cytosol)
   Genes: WP_091363985.1

13. Acyl-phosphate:glycerol-3-phosphate acyltransferase (C14:0)
   Glycerol 3-phosphate + Tetradecanoyl-phosphate (n-C14:0) => 1-tetradecanoyl-sn-glycerol 3-phosphate + H+ + Phosphate  (cytosol)
   Genes: WP_091363895.1

14. 1-tetradecanoyl-sn-glycerol 3-phosphate O-acyltransferase (n-C14:0), EC 2.3.1.51
   1-tetradecanoyl-sn-glycerol 3-phosphate + Myristoyl-ACP (n-C14:0ACP) => Acyl carrier protein + 1,2-ditetradecanoyl-sn-glycerol 3-phosphate  (cytosol)

15. CDP-diacylglycerol synthetase (n-C14:0), EC 2.7.7.41
   CTP + H+ + 1,2-ditetradecanoyl-sn-glycerol 3-phosphate => CDP-1,2-ditetradecanoylglycerol + Diphosphate  (cytosol)
   Genes: WP_091362580.1

16. Phosphatidylglycerol synthase (n-C14:0)
   CDP-1,2-ditetradecanoylglycerol + Glycerol 3-phosphate => CMP + H+ + Phosphatidylglycerophosphate (ditetradecanoyl, n-C14:0)  (cytosol)

17. Phosphatidylserine syntase (n-C14:0)
   CDP-1,2-ditetradecanoylglycerol + L-Serine => CMP + H+ + Phosphatidylserine (ditetradecanoyl, n-C14:0)  (cytosol)
   Genes: WP_091362551.1

18. Phosphatidylserine decarboxylase (n-C14:0)
   H+ + Phosphatidylserine (ditetradecanoyl, n-C14:0) => CO2 + Phosphatidylethanolamine (ditetradecanoyl, n-C14:0)  (cytosol)
   Genes: WP_091362554.1

19. Acyl-(acyl carrier protein):phosphate acyltransferase (C14:1)
   H+ + Phosphate + Cis-tetradec-7-enoyl-[acyl-carrier protein] (n-C14:1) => Acyl carrier protein + Tetradecanoyl-phosphate (n-C14:1)  (cytosol)
   Genes: WP_091363985.1

20. Acylphosphatase (C14:1)
   H2O + Tetradecanoyl-phosphate (n-C14:1) => 2 H+ + Phosphate + Tetradecenoate (n-C14:1)  (cytosol)

21. 2-acyl-glycerophospho-ethanolamine acyltransferase (n-C14:1)
   2-Acyl-sn-glycero-3-phosphoethanolamine (n-C14:1) + ATP + Tetradecenoate (n-C14:1) => AMP + Phosphatidylethanolamine (ditetradec-7-enoyl, n-C14:1) + Diphosphate  (cytosol)

22. 2-acyl-glycerophospho-glycerol acyltransferase (n-C14:1)
   2-Acyl-sn-glycero-3-phosphoglycerol (n-C14:1) + ATP + Tetradecenoate (n-C14:1) => AMP + Phosphatidylglycerol (ditetradec-7-enoyl, n-C14:1) + Diphosphate  (cytosol)

23. Acyl-(acyl carrier protein):phosphate acyltransferase (C16:0)
   H+ + Palmitoyl-ACP (n-C16:0ACP) + Phosphate => Acyl carrier protein + Hexadecanoyl-phosphate (n-C16:0)  (cytosol)
   Genes: WP_091363985.1

24. Acyl-phosphate:glycerol-3-phosphate acyltransferase (C16:0)
   Glycerol 3-phosphate + Hexadecanoyl-phosphate (n-C16:0) => 1-hexadecanoyl-sn-glycerol 3-phosphate + H+ + Phosphate  (cytosol)
   Genes: WP_091363895.1

25. 1-hexadecanoyl-sn-glycerol 3-phosphate O-acyltransferase (n-C16:0), EC 2.3.1.51
   1-hexadecanoyl-sn-glycerol 3-phosphate + Palmitoyl-ACP (n-C16:0ACP) => Acyl carrier protein + 1,2-dihexadecanoyl-sn-glycerol 3-phosphate  (cytosol)
   Genes: WP_091363888.1

26. CDP-diacylglycerol synthetase (n-C16:0), EC 2.7.7.41
   CTP + H+ + 1,2-dihexadecanoyl-sn-glycerol 3-phosphate => CDP-1,2-dihexadecanoylglycerol + Diphosphate  (cytosol)
   Genes: WP_091362580.1 or WP_091365478.1

27. Phosphatidylglycerol synthase (n-C16:0), EC 2.7.8.5
   CDP-1,2-dihexadecanoylglycerol + Glycerol 3-phosphate => CMP + H+ + Phosphatidylglycerophosphate (dihexadecanoyl, n-C16:0)  (cytosol)

28. Phosphatidylserine syntase (n-C16:0), EC 2.7.8.8
   CDP-1,2-dihexadecanoylglycerol + L-Serine => CMP + H+ + Phosphatidylserine (dihexadecanoyl, n-C16:0)  (cytosol)
   Genes: WP_091362551.1

29. Phosphatidylserine decarboxylase (n-C16:0), EC 4.1.1.65
   H+ + Phosphatidylserine (dihexadecanoyl, n-C16:0) => CO2 + Phosphatidylethanolamine (dihexadecanoyl, n-C16:0)  (cytosol)
   Genes: WP_091362554.1

30. Acyl-(acyl carrier protein):phosphate acyltransferase (C16:1)
   H+ + Cis-hexadec-9-enoyl-[acyl-carrier protein] (n-C16:1) + Phosphate => Acyl carrier protein + Hexadecanoyl-phosphate (n-C16:1)  (cytosol)
   Genes: WP_091363985.1

31. Acyl-phosphate:glycerol-3-phosphate acyltransferase (C16:1)
   Glycerol 3-phosphate + Hexadecanoyl-phosphate (n-C16:1) => 1-hexadec-9-enoyl-sn-glycerol 3-phosphate + H+ + Phosphate  (cytosol)
   Genes: WP_091363895.1

32. 1-hexadec-7-enoyl-sn-glycerol 3-phosphate O-acyltransferase (n-C16:1), EC 2.3.1.51
   1-hexadec-9-enoyl-sn-glycerol 3-phosphate + Cis-hexadec-9-enoyl-[acyl-carrier protein] (n-C16:1) => Acyl carrier protein + 1,2-dihexadec-9-enoyl-sn-glycerol 3-phosphate  (cytosol)
   Genes: WP_091363888.1

33. CDP-diacylglycerol synthetase (n-C16:1), EC 2.7.7.41
   CTP + H+ + 1,2-dihexadec-9-enoyl-sn-glycerol 3-phosphate => CDP-1,2-dihexadec-9-enoylglycerol + Diphosphate  (cytosol)
   Genes: WP_091362580.1 or WP_091365478.1

34. Phosphatidylglycerol synthase (n-C16:1), EC 2.7.8.5
   CDP-1,2-dihexadec-9-enoylglycerol + Glycerol 3-phosphate => CMP + H+ + Phosphatidylglycerophosphate (dihexadec-9-enoyl, n-C16:1)  (cytosol)

35. Phosphatidylglycerol phosphate phosphatase (n-C16:1), EC 3.1.3.27
   H2O + Phosphatidylglycerophosphate (dihexadec-9-enoyl, n-C16:1) => Phosphatidylglycerol (dihexadec-9-enoyl, n-C16:1) + Phosphate  (cytosol)

36. Phosphatidylserine syntase (n-C16:1), EC 2.7.8.8
   CDP-1,2-dihexadec-9-enoylglycerol + L-Serine => CMP + H+ + Phosphatidylserine (dihexadec-9-enoyl, n-C16:1)  (cytosol)
   Genes: WP_091362551.1

37. Phosphatidylserine decarboxylase (n-C16:1), EC 4.1.1.65
   H+ + Phosphatidylserine (dihexadec-9-enoyl, n-C16:1) => CO2 + Phosphatidylethanolamine (dihexadec-9enoyl, n-C16:1)  (cytosol)
   Genes: WP_091362554.1

38. Acyl-(acyl carrier protein):phosphate acyltransferase (C18:0)
   H+ + Octadecanoyl-ACP (n-C18:0ACP) + Phosphate => Acyl carrier protein + Octadecanoyl-phosphate (n-C18:0)  (cytosol)
   Genes: WP_091363985.1

39. Acyl-phosphate:glycerol-3-phosphate acyltransferase (C18:0)
   Glycerol 3-phosphate + Octadecanoyl-phosphate (n-C18:0) => 1-octadecanoyl-sn-glycerol 3-phosphate + H+ + Phosphate  (cytosol)
   Genes: WP_091363895.1

40. 1-octadecanoyl-sn-glycerol 3-phosphate O-acyltransferase (n-C18:0), EC 2.3.1.51
   1-octadecanoyl-sn-glycerol 3-phosphate + Octadecanoyl-ACP (n-C18:0ACP) => Acyl carrier protein + 1,2-dioctadecanoyl-sn-glycerol 3-phosphate  (cytosol)
   Genes: WP_091363888.1

41. CDP-diacylglycerol synthetase (n-C18:0), EC 2.7.7.41
   CTP + H+ + 1,2-dioctadecanoyl-sn-glycerol 3-phosphate => CDP-1,2-dioctadecanoylglycerol + Diphosphate  (cytosol)
   Genes: WP_091362580.1 or WP_091365478.1

42. Phosphatidylglycerol synthase (n-C18:0), EC 2.7.8.5
   CDP-1,2-dioctadecanoylglycerol + Glycerol 3-phosphate => CMP + H+ + Phosphatidylglycerophosphate (dioctadecanoyl, n-C18:0)  (cytosol)

43. Phosphatidylserine syntase (n-C18:0), EC 2.7.8.8
   CDP-1,2-dioctadecanoylglycerol + L-Serine => CMP + H+ + Phosphatidylserine (dioctadecanoyl, n-C18:0)  (cytosol)
   Genes: WP_091362551.1

44. Phosphatidylserine decarboxylase (n-C18:0), EC 4.1.1.65
   H+ + Phosphatidylserine (dioctadecanoyl, n-C18:0) => CO2 + Phosphatidylethanolamine (dioctadecanoyl, n-C18:0)  (cytosol)
   Genes: WP_091362554.1

45. Acyl-(acyl carrier protein):phosphate acyltransferase (C18:1)
   H+ + Cis-octadec-11-enoyl-[acyl-carrier protein] (n-C18:1) + Phosphate => Acyl carrier protein + Octadecanoyl-phosphate (n-C18:1)  (cytosol)
   Genes: WP_091363985.1

46. Acyl-phosphate:glycerol-3-phosphate acyltransferase (C18:1)
   Glycerol 3-phosphate + Octadecanoyl-phosphate (n-C18:1) => 1-octadec-11-enoyl-sn-glycerol 3-phosphate + H+ + Phosphate  (cytosol)
   Genes: WP_091363895.1

47. 1-octadec-7-enoyl-sn-glycerol 3-phosphate O-acyltransferase (n-C18:1), EC 2.3.1.51
   1-octadec-11-enoyl-sn-glycerol 3-phosphate + Cis-octadec-11-enoyl-[acyl-carrier protein] (n-C18:1) => Acyl carrier protein + 1,2-dioctadec-11-enoyl-sn-glycerol 3-phosphate  (cytosol)
   Genes: WP_091363888.1

48. CDP-diacylglycerol synthetase (n-C18:1), EC 2.7.7.41
   CTP + H+ + 1,2-dioctadec-11-enoyl-sn-glycerol 3-phosphate => CDP-1,2-dioctadec-11-enoylglycerol + Diphosphate  (cytosol)
   Genes: WP_091362580.1 or WP_091365478.1

49. Phosphatidylglycerol synthase (n-C18:1), EC 2.7.8.5
   CDP-1,2-dioctadec-11-enoylglycerol + Glycerol 3-phosphate => CMP + H+ + Phosphatidylglycerophosphate (dioctadec-11-enoyl, n-C18:1)  (cytosol)

50. Phosphatidylglycerol phosphate phosphatase (n-C18:1), EC 3.1.3.27
   H2O + Phosphatidylglycerophosphate (dioctadec-11-enoyl, n-C18:1) => Phosphatidylglycerol (dioctadec-11-enoyl, n-C18:1) + Phosphate  (cytosol)

51. Phosphatidylserine syntase (n-C18:1), EC 2.7.8.8
   CDP-1,2-dioctadec-11-enoylglycerol + L-Serine => CMP + H+ + Phosphatidylserine (dioctadec-11-enoyl, n-C18:1)  (cytosol)
   Genes: WP_091362551.1

52. Phosphatidylserine decarboxylase (n-C18:1), EC 4.1.1.65
   H+ + Phosphatidylserine (dioctadec-11-enoyl, n-C18:1) => CO2 + Phosphatidylethanolamine (dioctadec-11-enoyl, n-C18:1)  (cytosol)
   Genes: WP_091362554.1

53. Diacylglycerol kinase (n-C12:0)
   1,2-Diacyl-sn-glycerol (didodecanoyl, n-C12:0) + ATP => ADP + H+ + 1,2-didodecanoyl-sn-glycerol 3-phosphate  (cytosol)
   Genes: WP_091363266.1 or WP_091365079.1

54. Diacylglycerol kinase (n-C14:0)
   1,2-Diacyl-sn-glycerol (ditetradecanoyl, n-C14:0) + ATP => ADP + H+ + 1,2-ditetradecanoyl-sn-glycerol 3-phosphate  (cytosol)
   Genes: WP_091363266.1 or WP_091365079.1

55. Diacylglycerol kinase (n-C14:1)
   1,2-Diacyl-sn-glycerol (ditetradec-7-enoyl, n-C14:1) + ATP => ADP + H+ + 1,2-ditetradec-7-enoyl-sn-glycerol 3-phosphate  (cytosol)
   Genes: WP_091363266.1

56. Diacylglycerol kinase (n-C16:0), EC 2.7.1.107
   1,2-Diacyl-sn-glycerol (dihexadecanoyl, n-C16:0) + ATP => ADP + H+ + 1,2-dihexadecanoyl-sn-glycerol 3-phosphate  (cytosol)
   Genes: WP_091363266.1 or WP_091365079.1

57. Diacylglycerol kinase (n-C16:1)
   1,2-Diacyl-sn-glycerol (dihexadec-9-enoyl, n-C16:1) + ATP => ADP + H+ + 1,2-dihexadec-9-enoyl-sn-glycerol 3-phosphate  (cytosol)
   Genes: WP_091363266.1 or WP_091365079.1

58. Diacylglycerol kinase (n-C18:0)
   1,2-Diacyl-sn-glycerol (dioctadecanoyl, n-C18:0) + ATP => ADP + H+ + 1,2-dioctadecanoyl-sn-glycerol 3-phosphate  (cytosol)
   Genes: WP_091363266.1 or WP_091365079.1

59. Diacylglycerol kinase (n-C18:1)
   1,2-Diacyl-sn-glycerol (dioctadec-11-enoyl, n-C18:1) + ATP => ADP + H+ + 1,2-dioctadec-11-enoyl-sn-glycerol 3-phosphate  (cytosol)
   Genes: WP_091363266.1 or WP_091365079.1

60. Lysophospholipase L2 (2-acylglycerophosphotidate, n-C16:1)
   2-hexadec-9-enoyl-sn-glycerol 3-phosphate + H2O => Glycerol 3-phosphate + 2 H+ + Hexadecenoate (n-C16:1)  (cytosol)

61. Glycerol-3-phosphate acyltransferase (C16:0), EC 2.3.1.15
   Glycerol 3-phosphate + Palmitoyl-ACP (n-C16:0ACP) => 1-hexadecanoyl-sn-glycerol 3-phosphate + Acyl carrier protein  (cytosol)
   Genes: WP_091363895.1

62. Glycerol-3-phosphate acyltransferase (C16:1), EC 2.3.1.15
   Glycerol 3-phosphate + Cis-hexadec-9-enoyl-[acyl-carrier protein] (n-C16:1) => 1-hexadec-9-enoyl-sn-glycerol 3-phosphate + Acyl carrier protein  (cytosol)
   Genes: WP_091363895.1

63. Glycerol-3-phosphate acyltransferase (C18:0), EC 2.3.1.15
   Glycerol 3-phosphate + Octadecanoyl-ACP (n-C18:0ACP) => 1-octadecanoyl-sn-glycerol 3-phosphate + Acyl carrier protein  (cytosol)
   Genes: WP_091363895.1

64. Glycerol-3-phosphate acyltransferase (C18:1), EC 2.3.1.15
   Glycerol 3-phosphate + Cis-octadec-11-enoyl-[acyl-carrier protein] (n-C18:1) => 1-octadec-11-enoyl-sn-glycerol 3-phosphate + Acyl carrier protein  (cytosol)
   Genes: WP_091363895.1

65. Glycerol-3-phosphate dehydrogenase (NAD), EC 1.1.1.94
   Glycerol 3-phosphate + NAD+ <=> Dihydroxyacetone phosphate + H+ + NADH  (cytosol)
   Genes: WP_091363898.1

66. Phosphatidate phosphatase (periplasmic, n-C14:1)
   H2O + 1,2-ditetradec-7-enoyl-sn-glycerol 3-phosphate => 1,2-Diacyl-sn-glycerol (ditetradec-7-enoyl, n-C14:1) + Phosphate  (periplasm)

67. Phosphatidate phosphatase (periplasmic, n-C16:0), EC 3.1.3.4
   H2O + 1,2-dihexadecanoyl-sn-glycerol 3-phosphate => 1,2-Diacyl-sn-glycerol (dihexadecanoyl, n-C16:0) + Phosphate  (periplasm)

68. Phosphatidate phosphatase (periplasmic, n-C18:0)
   H2O + 1,2-dioctadecanoyl-sn-glycerol 3-phosphate => 1,2-Diacyl-sn-glycerol (dioctadecanoyl, n-C18:0) + Phosphate  (periplasm)

69. Phosphatidate phosphatase (periplasmic, n-C18:1)
   H2O + 1,2-dioctadec-11-enoyl-sn-glycerol 3-phosphate => 1,2-Diacyl-sn-glycerol (dioctadec-11-enoyl, n-C18:1) + Phosphate  (periplasm)

70. Phosphatidylglycerol phosphate phosphatase (periplasm, n-C14:0), EC 3.1.3.27
   H2O + Phosphatidylglycerophosphate (didodecanoyl, n-C12:0) => Phosphatidylglycerol (didodecanoyl, n-C12:0) + Phosphate  (periplasm)

71. Cardiolipin synthase (periplasmic, n-C12:0)
   2 Phosphatidylglycerol (didodecanoyl, n-C12:0) <=> Cardiolipin (tetradodecanoyl, n-C12:0) + Glycerol  (periplasm)

72. Cardiolipin hydrolase (periplasm, n-C12:0)
   Cardiolipin (tetradodecanoyl, n-C12:0) + H2O => H+ + 1,2-didodecanoyl-sn-glycerol 3-phosphate + Phosphatidylglycerol (didodecanoyl, n-C12:0)  (periplasm)

73. Phosphatidate phosphatase (periplasmic, n-C12:0)
   H2O + 1,2-didodecanoyl-sn-glycerol 3-phosphate => 1,2-Diacyl-sn-glycerol (didodecanoyl, n-C12:0) + Phosphate  (periplasm)

74. Phospholipase A1 (phosphatidylglycerol, n-C12:0) (periplasm)
   H2O + Phosphatidylglycerol (didodecanoyl, n-C12:0) => 2-Acyl-sn-glycero-3-phosphoglycerol (n-C12:0) + Dodecanoate (n-C12:0) + H+  (periplasm)

75. Cardiolipin synthase (periplasmic, n-C14:0)
   2 Phosphatidylglycerol (ditetradecanoyl, n-C14:0) <=> Cardiolipin (tetratetradecanoyl, n-C14:0) + Glycerol  (periplasm)

76. Cardiolipin hydrolase (periplasm, n-C14:0)
   Cardiolipin (tetratetradecanoyl, n-C14:0) + H2O => H+ + 1,2-ditetradecanoyl-sn-glycerol 3-phosphate + Phosphatidylglycerol (ditetradecanoyl, n-C14:0)  (periplasm)

77. Phosphatidate phosphatase (periplasmic, n-C14:0)
   H2O + 1,2-ditetradecanoyl-sn-glycerol 3-phosphate => 1,2-Diacyl-sn-glycerol (ditetradecanoyl, n-C14:0) + Phosphate  (periplasm)

78. Phospholipase A1 (phosphatidylglycerol, n-C14:0) (periplasm)
   H2O + Phosphatidylglycerol (ditetradecanoyl, n-C14:0) => 2-Acyl-sn-glycero-3-phosphoglycerol (n-C14:0) + H+ + Tetradecanoate (n-C14:0)  (periplasm)

79. Cardiolipin synthase (periplasmic, n-C16:1)
   2 Phosphatidylglycerol (dihexadec-9-enoyl, n-C16:1) <=> Cardiolipin (tetrahexadec-9-enoyl, n-C16:1) + Glycerol  (periplasm)

80. Cardiolipin hydrolase (periplasm, n-C16:1)
   Cardiolipin (tetrahexadec-9-enoyl, n-C16:1) + H2O => H+ + 1,2-dihexadec-9-enoyl-sn-glycerol 3-phosphate + Phosphatidylglycerol (dihexadec-9-enoyl, n-C16:1)  (periplasm)

81. Phosphatidate phosphatase (periplasmic, n-C16:1)
   H2O + 1,2-dihexadec-9-enoyl-sn-glycerol 3-phosphate => 1,2-Diacyl-sn-glycerol (dihexadec-9-enoyl, n-C16:1) + Phosphate  (periplasm)

82. Phospholipase A1 (phosphatidate, n-C16:1) (periplasm)
   H2O + 1,2-dihexadec-9-enoyl-sn-glycerol 3-phosphate => 2-hexadec-9-enoyl-sn-glycerol 3-phosphate + Hexadecenoate (n-C16:1)  (periplasm)

83. Phosphatidylglycerol phosphate phosphatase (periplasm, n-C14:0)
   H2O + Phosphatidylglycerophosphate (ditetradecanoyl, n-C14:0) => Phosphatidylglycerol (ditetradecanoyl, n-C14:0) + Phosphate  (periplasm)

84. Phosphatidylglycerol phosphate phosphatase (periplasm, n-C16:0), EC 3.1.3.27
   H2O + Phosphatidylglycerophosphate (dihexadecanoyl, n-C16:0) => Phosphatidylglycerol (dihexadecanoyl, n-C16:0) + Phosphate  (periplasm)

85. Phospholipase A1 (phosphatidylglycerol, n-C16:0) (periplasm)
   H2O + Phosphatidylglycerol (dihexadecanoyl, n-C16:0) => 2-Acyl-sn-glycero-3-phosphoglycerol (n-C16:0) + H+ + Hexadecanoate (n-C16:0)  (periplasm)

86. Phospholipase A2 (phosphatidylglycerol, n-C16:0) (periplasm)
   H2O + Phosphatidylglycerol (dihexadecanoyl, n-C16:0) => 1-Acyl-sn-glycero-3-phosphoglycerol (n-C16:0) + H+ + Hexadecanoate (n-C16:0)  (periplasm)

87. Lysophospholipase L1 (2-acylglycerophosphoglycerol, n-C16:0) (periplasm)
   1-Acyl-sn-glycero-3-phosphoglycerol (n-C16:0) + H2O => Glycerophosphoglycerol + H+ + Hexadecanoate (n-C16:0)  (periplasm)

88. Phosphatidylglycerol phosphate phosphatase (periplasm, n-C16:1), EC 3.1.3.27
   H2O + Phosphatidylglycerophosphate (dihexadec-9-enoyl, n-C16:1) => Phosphatidylglycerol (dihexadec-9-enoyl, n-C16:1) + Phosphate  (periplasm)

89. Phosphatidylglycerol phosphate phosphatase (periplasm, n-C18:0), EC 3.1.3.27
   H2O + Phosphatidylglycerophosphate (dioctadecanoyl, n-C18:0) => Phosphatidylglycerol (dioctadecanoyl, n-C18:0) + Phosphate  (periplasm)

90. Phospholipase A1 (phosphatidylglycerol, n-C18:0) (periplasm)
   H2O + Phosphatidylglycerol (dioctadecanoyl, n-C18:0) => 2-Acyl-sn-glycero-3-phosphoglycerol (n-C18:0) + H+ + Octadecanoate (n-C18:0)  (periplasm)

91. Phospholipase A2 (phosphatidylglycerol, n-C18:0) (periplasm)
   H2O + Phosphatidylglycerol (dioctadecanoyl, n-C18:0) => 1-Acyl-sn-glycero-3-phosphoglycerol (n-C18:0) + H+ + Octadecanoate (n-C18:0)  (periplasm)

92. Lysophospholipase L1 (2-acylglycerophosphoglycerol, n-C18:0) (periplasm)
   1-Acyl-sn-glycero-3-phosphoglycerol (n-C18:0) + H2O => Glycerophosphoglycerol + H+ + Octadecanoate (n-C18:0)  (periplasm)

93. Phosphatidylglycerol phosphate phosphatase (periplasm, n-C18:1), EC 3.1.3.27
   H2O + Phosphatidylglycerophosphate (dioctadec-11-enoyl, n-C18:1) => Phosphatidylglycerol (dioctadec-11-enoyl, n-C18:1) + Phosphate  (periplasm)

94. Phospholipase A2 (phosphatidylglycerol, n-C18:1) (periplasm)
   H2O + Phosphatidylglycerol (dioctadec-11-enoyl, n-C18:1) => 1-Acyl-sn-glycero-3-phosphoglycerol (n-C18:1) + H+ + Octadecenoate (n-C18:1)  (periplasm)

95. Lysophospholipase L1 (2-acylglycerophosphoglycerol, n-C18:1) (periplasm)
   1-Acyl-sn-glycero-3-phosphoglycerol (n-C18:1) + H2O => Glycerophosphoglycerol + H+ + Octadecenoate (n-C18:1)  (periplasm)

96. Phospholipase A1 (phosphatidylethanolamine, n-C14:1) (periplasm)
   H2O + Phosphatidylethanolamine (ditetradec-7-enoyl, n-C14:1) => 2-Acyl-sn-glycero-3-phosphoethanolamine (n-C14:1) + H+ + Tetradecenoate (n-C14:1)  (periplasm)

97. Phospholipase A1 (phosphatidylglycerol, n-C14:1) (periplasm)
   H2O + Phosphatidylglycerol (ditetradec-7-enoyl, n-C14:1) => 2-Acyl-sn-glycero-3-phosphoglycerol (n-C14:1) + H+ + Tetradecenoate (n-C14:1)  (periplasm)

98. Phospholipase A2 (phosphatidylethanolamine, n-C12:0) (periplasm)
   H2O + Phosphatidylethanolamine (didodecanoyl, n-C12:0) => 1-Acyl-sn-glycero-3-phosphoethanolamine (n-C12:0) + Dodecanoate (n-C12:0) + H+  (periplasm)

99. Lysophospholipase L1 (2-acylglycerophosphoethanolamine, n-C12:0) (periplasm)
   1-Acyl-sn-glycero-3-phosphoethanolamine (n-C12:0) + H2O => Dodecanoate (n-C12:0) + Sn-Glycero-3-phosphoethanolamine + H+  (periplasm)

100. Phospholipase A2 (phosphatidylethanolamine, n-C14:0) (periplasm)
   H2O + Phosphatidylethanolamine (ditetradecanoyl, n-C14:0) => 1-Acyl-sn-glycero-3-phosphoethanolamine (n-C14:0) + H+ + Tetradecanoate (n-C14:0)  (periplasm)

101. Lysophospholipase L1 (2-acylglycerophosphoethanolamine, n-C14:0) (periplasm)
   1-Acyl-sn-glycero-3-phosphoethanolamine (n-C14:0) + H2O => Sn-Glycero-3-phosphoethanolamine + H+ + Tetradecanoate (n-C14:0)  (periplasm)

102. Phospholipase A2 (phosphatidylethanolamine, n-C16:0) (periplasm)
   H2O + Phosphatidylethanolamine (dihexadecanoyl, n-C16:0) => 1-Acyl-sn-glycero-3-phosphoethanolamine (n-C16:0) + H+ + Hexadecanoate (n-C16:0)  (periplasm)

103. Lysophospholipase L1 (2-acylglycerophosphoethanolamine, n-C16:0) (periplasm)
   1-Acyl-sn-glycero-3-phosphoethanolamine (n-C16:0) + H2O => Sn-Glycero-3-phosphoethanolamine + H+ + Hexadecanoate (n-C16:0)  (periplasm)

104. Phospholipase A2 (phosphatidylethanolamine, n-C18:0) (periplasm)
   H2O + Phosphatidylethanolamine (dioctadecanoyl, n-C18:0) => 1-Acyl-sn-glycero-3-phosphoethanolamine (n-C18:0) + H+ + Octadecanoate (n-C18:0)  (periplasm)

105. Lysophospholipase L1 (2-acylglycerophosphoethanolamine, n-C18:0) (periplasm)
   1-Acyl-sn-glycero-3-phosphoethanolamine (n-C18:0) + H2O => Sn-Glycero-3-phosphoethanolamine + H+ + Octadecanoate (n-C18:0)  (periplasm)

Genes: WP_091363985.1, WP_091363888.1, WP_091363895.1, WP_091363266.1, WP_091365079.1, WP_091362580.1, WP_091365478.1, WP_091363898.1, WP_091362554.1, WP_091362551.1

Subsystem: Glycerophospholipid metabolism